Citrobacter_portucalensis_Metacyc (JunGeng/Microbiota-D3): L-proline biosynthesis I
Organism: Citrobacter portucalensis
3 reactions and 3 genes.

reaction | equation | compartment | EC | gene rule | PMID
glutamate 5-kinase;gamma-glutamyl kinase | ATP + L-glutamate => ADP + gamma-L-glutamyl 5-phosphate | system | 2.7.2.11 | proB [WP_003031373.1] | -
glutamate-5-semialdehyde dehydrogenase;gamma-glutamyl phosphate reductase | gamma-L-glutamyl 5-phosphate + NADPH + H+ => L-glutamate-5-semialdehyde + NADP+ + phosphate | system | 1.2.1.41 | WP_032942426.1 | -
pyrroline-5-carboxylate reductase;PCA reductase | (S)-1-pyrroline-5-carboxylate + NADH-P-OR-NOP + 2 H+ => NAD(P)+ + L-proline | system | 1.5.1.2 | WP_079935137.1 | -

Genes: WP_032942426.1, proB, WP_079935137.1